Cardiolipin Biosynthesis CL(13:0/18:0/i-19:0/25:0) (SMP0269949)

Organism: Mus musculus
Category: Metabolite Pathway / Metabolic

Summary
Cardiolipin (CL) is an important component of the inner mitochondrial membrane where it constitutes about 20% of the total lipid composition. It is essential for the optimal function of numerous enzymes that are involved in mitochondrial energy metabolism (Wikipedia). Cardiolipin biosynthesis occurs mainly in the mitochondria, but there also exists an alternative synthesis route for CDP-diacylglycerol that takes place in the endoplasmic reticulum. This second route may supplement this pathway. All membrane-localized enzymes are coloured dark green in the image. First, dihydroxyacetone phosphate (or glycerone phosphate) from glycolysis is used by the cytosolic enzyme glycerol-3-phosphate dehydrogenase [NAD(+)] to synthesize sn-glycerol 3-phosphate. Second, the mitochondrial outer membrane enzyme glycerol-3-phosphate acyltransferase esterifies an acyl-group to the sn-1 position of sn-glycerol 3-phosphate to form 1-acyl-sn-glycerol 3-phosphate (lysophosphatidic acid or LPA). Third, the enzyme 1-acyl-sn-glycerol-3-phosphate acyltransferase converts LPA into phosphatidic acid (PA or 1,2-diacyl-sn-glycerol 3-phosphate) by esterifying an acyl-group to the sn-2 position of the glycerol backbone. PA is then transferred to the inner mitochondrial membrane to continue cardiolipin synthesis. Fourth, magnesium-dependent phosphatidate cytidylyltransferase catalyzes the conversion of PA into CDP-diacylglycerol. Fifth, CDP-diacylglycerol--glycerol-3-phosphate 3-phosphatidyltransferase synthesizes phosphatidylglycerophosphate (PGP). Sixth, phosphatidylglycerophosphatase and protein-tyrosine phosphatase dephosphorylates PGP to form phosphatidylglycerol (PG). Last, cardiolipin synthase catalyzes the synthesis of cardiolipin by transferring a phosphatidyl group from a second CDP-diacylglycerol to PG. It requires a divalent metal cation cofactor.

References
PMID 3027100, PMID 3755721, PMID 3015943, PMID 1721057, PMID 16682971, PMID 16141072